One subsystem of 28135.5 (emmamglass/ProbioticsAndWomensHealth), a genome-scale metabolic model of Segatella oris: 9 reactions and 4 genes.
The model file names no subsystems; reactions are grouped by the subsystem or pathway that their identifiers have in BiGG, VMH, KEGG or MetaCyc, so a group may be only a fragment of its pathway.
Gene identifiers with a prefix, such as poc:NCTC13071_02181, appear to be sequence matches in KEGG and can belong to other species.

1. Valine Transaminase, EC 2.6.1.42, 2.6.1.6
   L-Valine + 2-Oxoglutarate <-> 3-Methyl-2-oxobutanoate + L-Glutamate  (cytosol)
   Genes: poc:NCTC13071_02181

2. Isoleucine Transaminase, EC 2.6.1.42
   L-Isoleucine + 2-Oxoglutarate <-> 3MOP + L-Glutamate  (cytosol)
   Genes: poc:NCTC13071_02181

3. BRANCHED-CHAINAMINOTRANSFERLEU-RXN, EC 2.6.1.42, 2.6.1.6, 2.6.1.67
   L-Leucine + 2-Oxoglutarate <-> 4MOP + L-Glutamate  (cytosol)
   Genes: poc:NCTC13071_02181

4. 3-methyl-2-oxobutanoate dehydrogenase, 4-Methyl-2-oxopentanoate transforming, EC 1.2.4.4
   TPP + H+ + 4MOP <-> 3-Methyl-1-hydroxybutyl-TPP + CO2  (cytosol)
   Genes: stq:Spith_2022

5. 3-methyl-2-oxobutanoate dehydrogenase, 3-Methyl-2-oxopentanoate transforming, EC 1.2.4.4
   TPP + H+ + 3MOP <-> 2-Methyl-1-hydroxybutyl-TPP + CO2  (cytosol)
   Genes: stq:Spith_2022

6. 3-methyl-2-oxobutanoate dehydrogenase, EC 1.2.4.4
   TPP + H+ + 3-Methyl-2-oxobutanoate <-> CO2 + 2-Methyl-1-hydroxypropyl-TPP  (cytosol)
   Genes: stq:Spith_2022

7. 3-methyl-2-oxobutanoate dehydrogenase, 2-Methyl-1-hydroxypropyl-ThPP transforming, EC 1.2.4.4
   2-Methyl-1-hydroxypropyl-TPP + Lipoamide <-> TPP + S-(2-Methylpropionyl)-dihydrolipoamide  (cytosol)
   Genes: stq:Spith_2022

8. Propionyl-Coa Carboxylase, EC 6.4.1.3
   H2CO3 + ATP + Propionyl-CoA -> D-methylmalonyl-CoA + ADP + Phosphate + H+  (cytosol)
   Genes: ddf:DEFDS_1228

9. Isovaleryl-Coa Dehydrogenase, EC 1.3.8.4, 1.3.99.10, 1.3.99.3
   Isovaleryl-CoA + FAD <-> Dimethylacryloyl-CoA + FADH2  (cytosol)
   Genes: lbj:LBJ_1648

Genes: poc:NCTC13071_02181, ddf:DEFDS_1228, stq:Spith_2022, lbj:LBJ_1648

Subsystem: Valine, leucine and isoleucine degradation